A KEGG organism pathway
Organism: Hordeum vulgare subsp. vulgare (domesticated barley) (Eukaryotes > Plants > Monocots > Grass family)
Derived from the reference map by orthology, which does not show that the pathway is active here.

Reactions:
  trans-Cinnamate => 4-Coumarate. trans-Cinnamate + [Reduced NADPH---hemoprotein reductase] + Oxygen <=> 4-Coumarate + [Oxidized NADPH---hemoprotein reductase] + H2O (R02253, EC 1.14.14.91). Catalysed by trans-cinnamate 4-monooxygenase: 123409106, 123443083, 123444718, 123447500.
  6-Hydroxyhexanoic acid => Adipate semialdehyde. 6-Hydroxyhexanoic acid + NADP+ <=> Adipate semialdehyde + NADPH + H+ (R05231, EC 1.1.1.2). Catalysed by alcohol dehydrogenase (NADP+): 123413023, 123414133, 123426540, 123442567, 123444899, 123444900, 123445576, 123445586, 123445593.
  1-Hydroxymethylnaphthalene => 1-Naphthaldehyde. 1-Hydroxymethylnaphthalene + NAD+ <=> 1-Naphthaldehyde + NADH + H+ (R06917, EC 1.1.1.1). Catalysed by S-(hydroxymethyl)glutathione dehydrogenase / alcohol dehydrogenase: 123402137, 123429680, 123447177, 123449668.
  (2-Naphthyl)methanol => 2-Naphthaldehyde. (2-Naphthyl)methanol + NAD+ <=> 2-Naphthaldehyde + NADH + H+ (R06927, EC 1.1.1.1). Catalysed by S-(hydroxymethyl)glutathione dehydrogenase / alcohol dehydrogenase: 123402137, 123429680, 123447177, 123449668.
  Cinnamoyl-CoA => p-Coumaroyl-CoA. Cinnamoyl-CoA + [Reduced NADPH---hemoprotein reductase] + Oxygen <=> p-Coumaroyl-CoA + [Oxidized NADPH---hemoprotein reductase] + H2O (R08815, EC 1.14.14.91). Catalysed by trans-cinnamate 4-monooxygenase: 123409106, 123443083, 123444718, 123447500.

The pathway described above: Degradation of aromatic compounds - Hordeum vulgare subsp. vulgare (domesticated barley)
KEGG pathway hvg01220
Class: Pathway map

Microorganisms are known to be capable of degrading diverse chemical substances including man-made chemicals in the environment that are mostly aromatic compounds. This diagram illustrates combination patterns of reaction modules for biodegradation of aromatic compounds, consisting of three main types of ring dihydroxylation modules, followed by meta- or ortho-cleavage modules, together with an optional preprocessing module for converting methyl group to carboxyl group on the aromatic ring.
